Parabacteroides merdae ATCC 43184 (cgj-tang/MAMBO_MCMC_run): Nucleotide Metabolism
Organism: Parabacteroides merdae ATCC 43184
3 reactions and 3 genes.
The model file names no subsystems; reactions are grouped by the subsystem or pathway that their identifiers have in BiGG, VMH, KEGG or MetaCyc, so a group may be only a fragment of its pathway.

1. adenylate kinase (Inorganic triphosphate), EC 2.7.4.3
   AMP + triphosphate(5-) ⇌ ADP + Diphosphate  (cytosol)
   Genes: 0000000.0.peg.3353

2. Phosphoribosylaminoimidazole carboxylase, EC 4.1.1.21
   5-amino-1-(5-phospho-D-ribosyl)imidazole + ATP + Bicarbonate → 5-amino-1-(5-phospho-D-ribosyl)imidazole-4-carboxylate + ADP + H+ + phosphate  (cytosol)
   Genes: 411477.4.peg.230

3. CTP synthase (NH3), EC 6.3.4.2
   ATP + Ammonium + UTP → ADP + CTP + 2 H+ + phosphate  (cytosol)
   Genes: 0000000.0.peg.3300